Glycolysis / Gluconeogenesis in Mycoplasmoides genitalium G37
Subsystem of 243273.25 (emmamglass/ProbioticsAndWomensHealth), a genome-scale metabolic model of Mycoplasmoides genitalium G37. It holds 18 reactions and 15 genes.
The model file names no subsystems; reactions are grouped by the subsystem or pathway that their identifiers have in BiGG, VMH, KEGG or MetaCyc, so a group may be only a fragment of its pathway.
The model names genes by KEGG entries, such as mge:MG_271. These are probably homologs, not this organism's own genes.

reaction | equation | compartment | EC | gene rule | PMID
rxn31329_c: Enzyme N6-(Dihydrolipoyl)Lysine:Nad+ Oxidoreductase; Dihydrolipoyl Dehydrogenase | Dihydrolipoamide-E + NAD ⇌ Enzyme N6-(lipoyl)lysine + NADH + H+ | cytosol | 1.8.1.4 | mge:MG_271 | -
rxn35234_c: 2-Phospho-D-glycerate 2,3-phosphomutase | 3-Phosphoglycerate ⇌ 2-Phospho-D-glycerate | cytosol | 5.4.2.1, 5.4.2.11, 5.4.2.12 | mge:MG_430 | -
rxn37953_c: 14-3-2-protein | 2-Phospho-D-glycerate ⇌ H2O + Phosphoenolpyruvate | cytosol | 4.2.1.11 | mge:MG_407 | -
rxn35242_c: ATP:pyruvate 2-O-phosphotransferase | ADP + Phosphoenolpyruvate + H+ ⇌ ATP + Pyruvate | cytosol | 2.7.1.40 | mge:MG_216 | -
rxn31361_c: pyruvate dehydrogenase E1 component alpha subunit | Pyruvate + TPP + H+ → 2-Hydroxyethyl-ThPP + CO2 | cytosol | 1.2.4.1, 2.2.1.6, 4.1.1.1 | mge:MG_273 or mge:MG_274 | -
rxn34254_c: 2-(alpha-Hydroxyethyl)thiamine diphosphate:lipoamide | Lipoamide + 2-Hydroxyethyl-ThPP ⇌ TPP + S-Acetyldihydrolipoamide | cytosol | 1.2.4.1 | mge:MG_273 or mge:MG_274 | -
rxn38077_c: DIHYDLIPACETRANS-RXN | Acetyl-CoA + Dihydrolipoamide ⇌ CoA + S-Acetyldihydrolipoamide | cytosol | 2.3.1.12 | mge:MG_272 | -
rxn34240_c: (S)-Lactate:NAD+ oxidoreductase | L-Lactate + NAD ⇌ NADH + Pyruvate + H+ | cytosol | 1.1.1.27 | mge:MG_460 | -
rxn38257_c: 3-PGK | ATP + 3-Phosphoglycerate ⇌ 1,3-Bisphospho-D-glycerate + ADP | cytosol | 2.7.2.3 | mge:MG_300 | -
rxn38113_c: 3-phosphoglyceraldehyde dehydrogenase | NAD + Phosphate + Glyceraldehyde3-phosphate ⇌ NADH + H+ + 1,3-Bisphospho-D-glycerate | cytosol | 1.2.1.12, 1.2.1.59 | mge:MG_301 | -
rxn34220_c: Glucose-6-Phosphate Isomerase | D-glucose-6-phosphate ⇌ beta-D-Glucose 6-phosphate | cytosol | 5.1.3.15, 5.3.1.9 | mgu:CM5_00620 | -
rxn33486_c: Glucose-6-Phosphate Isomerase | beta-D-Glucose 6-phosphate ⇌ D-fructose-6-phosphate | cytosol | 5.3.1.9 | mgu:CM5_00620 | -
rxn15363_c: Protein-N(pai)-phosphohistidine:sugar N(pai)-phosphotransferase | ALPHA-D-GLUCOSE + Protein N-pros-phosphohistidine ⇌ Protein histidine + 6-O-phosphonato-alpha-D-glucopyranose | cytosol | 2.7.1.69 | mge:MG_069 | -
rxn38399_c: RXN-6182 | 6-O-phosphonato-alpha-D-glucopyranose ⇌ 6-O-phosphonato-beta-D-fructofuranose | cytosol | 5.3.1.9 | mgu:CM5_00620 | -
rxn38004_c: 6-phosphofructokinase | ATP + 6-O-phosphonato-beta-D-fructofuranose ⇌ 1,6-di-O-phosphonato-beta-D-fructofuranose + ADP + H+ | cytosol | 2.7.1.11 | mge:MG_215 | -
rxn38097_c: 1,6-Diphosphofructose aldolase | 1,6-di-O-phosphonato-beta-D-fructofuranose ⇌ Glycerone-phosphate + Glyceraldehyde3-phosphate | cytosol | 4.1.2.13 | mge:MG_023 | -
rxn33035_c: Triosephosphate Isomerase | Glyceraldehyde3-phosphate ⇌ Glycerone-phosphate | cytosol | 5.3.1.1 | mge:MG_431 | -
rxn20583_c: Phosphoglucose Mutase | Glucose-1-phosphate ⇌ 6-O-phosphonato-alpha-D-glucopyranose | cytosol | 5.4.2.2 | - | -

Genes: mge:MG_271, mge:MG_273, mge:MG_274, mge:MG_431, mge:MG_216, mge:MG_430, mge:MG_272, mge:MG_407, mge:MG_300, mge:MG_215, mge:MG_023, mge:MG_460, mgu:CM5_00620, mge:MG_301, mge:MG_069